One subsystem of SGB_008 (petemeng/metagenomics-best-practices), a genome-scale metabolic model of an organism or community that the file does not name: 11 reactions.
The model file names no subsystems; reactions are grouped by the subsystem or pathway that their identifiers have in BiGG, VMH, KEGG or MetaCyc, so a group may be only a fragment of its pathway.

1. L-arogenate hydro-lyase (decarboxylating; L-phenylalanine-forming), EC 4.2.1.51
   H+ + Pretyrosine => H2O + CO2 + L-Phenylalanine  (cytosol)
   KEGG R00691; MetaNetX MNXR95958

2. chorismate pyruvate-lyase (amino-accepting; anthranilate-forming), EC 4.1.3.27
   NH3 + Chorismate => H2O + H+ + Pyruvate + Anthranilate  (cytosol)
   KEGG R00985; MetaNetX MNXR95844

3. Prephenate:NADP+ oxidoreductase(decarboxylating), EC 1.3.1.13
   Prephenate + NADP => CO2 + p-hydroxyphenylpyruvate + NADPH  (cytosol)
   KEGG R01730; MetaNetX MNXR103122

4. Phosphoenolpyruvate:D-erythrose-4-phosphate C-(1-carboxyvinyl)transferase (phosphate hydrolysing, 2-carboxy-2-oxoethyl-forming), EC 2.5.1.54, 4.1.2.15
   H2O + Phosphoenolpyruvate + D-Erythrose4-phosphate => Phosphate + DAHP  (cytosol)
   KEGG R01826; MetaNetX MNXR97218

5. 2-Dehydro-3-deoxy-D-arabino-heptonate 7-phosphate phosphate-lyase (cyclyzing), EC 4.2.3.4
   DAHP => Phosphate + 5-Dehydroquinate  (cytosol)
   KEGG R03083; MetaNetX MNXR97447

6. 3-Dehydroquinate hydro-lyase, EC 4.2.1.10
   5-Dehydroquinate => H2O + 3-Dehydroshikimate  (cytosol)
   KEGG R03084; MetaNetX MNXR97449

7. shikimate:NAD+ 3-oxidoreductase, EC 1.1.1.-, 1.1.1.282
   NAD + Shikimate <=> H+ + NADH + 3-Dehydroshikimate  (cytosol)
   KEGG R06847; MetaNetX MNXR110586

8. ATP:shikimate 3-phosphotransferase, EC 2.7.1.71
   ATP + Shikimate => H+ + ADP + 3-phosphoshikimate  (cytosol)
   KEGG R02412; MetaNetX MNXR104379

9. Phosphoenolpyruvate:3-phosphoshikimate 5-O-(1-carboxyvinyl)-transferase, EC 2.5.1.19
   Phosphoenolpyruvate + 3-phosphoshikimate <=> Phosphate + 5-O--1-Carboxyvinyl-3-phosphoshikimate  (cytosol)
   KEGG R03460; MetaNetX MNXR103226

10. 1-(2-Carboxyphenylamino)-1-deoxy-D-ribulose-5-phosphate carboxy-lyase(cyclizing), EC 4.1.1.48
   H+ + 1-(2-carboxyphenylamino)-1-deoxyribulose 5-phosphate => H2O + CO2 + Indoleglycerol phosphate  (cytosol)
   KEGG R03508; MetaNetX MNXR100814

11. (1S,2R)-1-C-(indol-3-yl)glycerol 3-phosphate D-glyceraldehyde-3-phosphate-lyase, EC 4.1.2.8
   Indoleglycerol phosphate <=> indol + Glyceraldehyde3-phosphate  (cytosol)
   KEGG R02340; MetaNetX MNXR99889

Subsystem: Phenylalanine, tyrosine and tryptophan biosynthesis